Physcomitrella_patens_SEED_model (dengxiao01/model_contorl): thioredoxin pathway
Organism: Physcomitrium patens
3 reactions and 4 genes.
The model file names no subsystems; reactions are grouped by the subsystem or pathway that their identifiers have in BiGG, VMH, KEGG or MetaCyc, so a group may be only a fragment of its pathway.

reaction | equation | compartment | EC | gene rule | PMID
rxn27318_c0: NADPH thioredoxin reductase | NADPH + Ox-Thioredoxin -> NADP + H+ + Red-Thioredoxin | cytosol_0 | 1.8.1.9 | Phpat.020G023200.1 or Phpat.008G034700.1 or Phpat.023G075400.1 or Phpat.008G035100.1 | -
rxn27318_d0: NADPH thioredoxin reductase d0 | NADPH + Ox-Thioredoxin -> NADP + H+ + Red-Thioredoxin | stroma_0 | 1.8.1.9 | Phpat.020G023200.1 or Phpat.008G034700.1 or Phpat.023G075400.1 or Phpat.008G035100.1 | -
rxn27318_m0: NADPH thioredoxin reductase m0 | NADPH + Ox-Thioredoxin -> NADP + H+ + Red-Thioredoxin | mitochondria_0 | 1.8.1.9 | Phpat.020G023200.1 or Phpat.008G034700.1 or Phpat.023G075400.1 or Phpat.008G035100.1 | -

Genes: Phpat.020G023200.1, Phpat.008G034700.1, Phpat.023G075400.1, Phpat.008G035100.1